S1SBMLmodel (Benjamin-Reyes-S/MitoCore-curation-workflow): Reductive carboxylation
Organism: Homo sapiens
6 reactions and 3 genes.

reaction | equation | compartment | EC | gene rule | PMID
ICDHy Isocitrate + NADP(+) -> 2-oxoglutarate + CO(2) + NADPH | NADP [cytosol] + Isocitrate [cytosol] + 7.84683e-06 Pseudo-metabolite of protein ENSG00000138413 [sMOMENT] + 0.000366125 prot_pool pseudometabolite for unmeasured proteins [autoPACMEN] → NADPH [cytosol] + 2-Oxoglutarate [cytosol] + CO2 [cytosol] | several | 1.1.1.42 | IDH1 | -
ICDHy Isocitrate + NADP(+) -> 2-oxoglutarate + CO(2) + NADPH | NADPH [cytosol] + 2-Oxoglutarate [cytosol] + CO2 [cytosol] + 7.93651e-05 Pseudo-metabolite of protein ENSG00000138413 [sMOMENT] + 0.0037031 prot_pool pseudometabolite for unmeasured proteins [autoPACMEN] → NADP [cytosol] + Isocitrate [cytosol] | several | 1.1.1.42 | IDH1 | -
ACONT Citrate -> Isocitrate | Isocitrate [cytosol] + 5.34188e-05 Pseudo-metabolite of protein ENSG00000122729 [sMOMENT] + 0.00525636 prot_pool pseudometabolite for unmeasured proteins [autoPACMEN] → Citrate [cytosol] + arm reaction metabolite for splitting of ACONT [sMOMENT] | several | 4.2.1.3 | ACO1 | -
ACONT Citrate -> Isocitrate | Citrate [cytosol] + 1.06827e-06 Pseudo-metabolite of protein ENSG00000122729 [sMOMENT] + 0.000105117 prot_pool pseudometabolite for unmeasured proteins [autoPACMEN] → Isocitrate [cytosol] + arm reaction metabolite for splitting of ACONT forward [sMOMENT] | several | 4.2.1.3 | ACO1 | -
ACONT Citrate -> Isocitrate | Isocitrate [cytosol] + 5.34188e-05 Pseudo-metabolite of protein ENSG00000100412 [sMOMENT] + 0.0045633 prot_pool pseudometabolite for unmeasured proteins [autoPACMEN] → Citrate [cytosol] + arm reaction metabolite for splitting of ACONT [sMOMENT] | several | 4.2.1.3 | ACO2 | -
ACONT Citrate -> Isocitrate | Citrate [cytosol] + 1.06827e-06 Pseudo-metabolite of protein ENSG00000100412 [sMOMENT] + 9.1257e-05 prot_pool pseudometabolite for unmeasured proteins [autoPACMEN] → Isocitrate [cytosol] + arm reaction metabolite for splitting of ACONT forward [sMOMENT] | several | 4.2.1.3 | ACO2 | -